AGORA2 Comamonas testosteroni KF 1: Cell wall biosynthesis
Organism: Comamonas testosteroni KF 1
21 reactions and 19 genes.

- Acetyl-CoA + D-Glucosamine 1-phosphate → N-Acetyl-D-glucosamine 1-phosphate + CoA + H+ in the cytosol. glucosamine-1-phosphate N-acetyltransferase (EC 2.3.1.157), encoded by CTESDRAFT_RS22605 and CTESDRAFT_RS22605. MetaNetX MNXR2417.
- ATP + Ammonium + Undecaprenyl-diphospho-N-acetylmuramoyl-(N-acetylglucosamine)-L-alanyl-D-glutamyl-L-lysyl-D-alanyl-D-alanine → ADP + H+ + phosphate + Undecaprenyl-diphospho-N-acetylmuramoyl-(N-acetylglucosamine)-L-alanyl-D-glutaminyl-L-lysyl-D-alanyl-D-alanine in the cytosol. glutamine synthetase (uaaAgld) (EC 6.3.1.2), encoded by CTESDRAFT_RS06900. MetaNetX MNXR83019.
- Glycerol 3-phosphate + fa6coa,Iso-C16:0 CoA Isohexadecanoyl-CoA ⇌ 1-hexadecanoyl-sn-glycerol 3-phosphate + CoA in the cytosol. Hexadecanoyl(palmitoyl)-glycerol-3-phosphate O-acyltransferase, encoded by CTESDRAFT_RS15410 and CTESDRAFT_RS20140. MetaNetX MNXR80496.
- D-Glucosamine 1-phosphate ⇌ D-Glucosamine 6-phosphate in the cytosol. phosphoglucosamine mutase (EC 5.4.2.10), encoded by CTESDRAFT_RS07230 or CTESDRAFT_RS21695. MetaNetX MNXR4183.
- Glycerol 3-phosphate + Stearoyl-CoA (n-C18:0CoA) → 1-octadecanoyl-sn-glycerol 3-phosphate + CoA in the cytosol. Stearoyl-glycerol-3-phosphate O-acyltransferase, encoded by CTESDRAFT_RS20140 and CTESDRAFT_RS15410. MetaNetX MNXR92341.
- Glycerol 3-phosphate + Tetradecanoyl-CoA (n-C14:0CoA) ⇌ 1-tetradecanoyl-sn-glycerol 3-phosphate + CoA in the cytosol. Tetradecanoyl-CoA(myristoyl)-glycerol-3-phosphate O-acyltransferase, encoded by CTESDRAFT_RS15410 and CTESDRAFT_RS20140. MetaNetX MNXR28660.
- dTDP-4-dehydro-6-deoxy-alpha-D-glucose(2-) → dTDP-4-dehydro-6-deoxy-L-mannose(2-) in the cytosol. DTDP-4-Dehydrorhamnose 3, 5-Epimerase (EC 5.1.3.13), encoded by CTESDRAFT_RS01820. MetaNetX MNXR74752.
- H+ + NADPH + UDP-N-acetyl-3-O-(1-carboxyvinyl)-D-glucosamine → NADP+ + UDP-N-acetylmuramate in the cytosol. UDP-N-acetylenolpyruvoylglucosamine reductase (EC 1.1.1.158), encoded by CTESDRAFT_RS15370. MetaNetX MNXR55988.
- L-alanine + ATP + UDP-N-acetylmuramate → ADP + H+ + phosphate + UDP-N-acetylmuramoyl-L-alanine in the cytosol. UDP-N-acetylmuramoyl-L-alanine synthetase (EC 6.3.2.8), encoded by CTESDRAFT_RS02370. MetaNetX MNXR55986.
- ATP + D-Glutamate + UDP-N-acetylmuramoyl-L-alanine → ADP + H+ + phosphate + UDP-N-acetylmuramoyl-L-alanyl-D-glutamate in the cytosol. UDP-N-acetylmuramoyl-L-alanyl-D-glutamate synthetase (EC 6.3.2.9), encoded by CTESDRAFT_RS02355. MetaNetX MNXR5205.
- meso-2,6-Diaminoheptanedioate + ATP + UDP-N-acetylmuramoyl-L-alanyl-D-glutamate → ADP + H+ + phosphate + UDP-N-acetylmuramoyl-L-alanyl-D-gamma-glutamyl-meso-2,6-diaminopimelate in the cytosol. UDP-N-acetylmuramoyl-L-alanyl-D-glutamyl-meso-2,6-diaminopimelate synthetase (EC 6.3.2.13), encoded by CTESDRAFT_RS02340. MetaNetX MNXR5186.
- D-Alanyl-D-alanine + ATP + UDP-N-acetylmuramoyl-L-alanyl-D-gamma-glutamyl-meso-2,6-diaminopimelate → ADP + H+ + phosphate + UDP-N-acetylmuramoyl-L-alanyl-D-glutamyl-meso-2,6-diaminopimeloyl-D-alanyl-D-alanine in the cytosol. UDP-N-acetylmuramoyl-L-alanyl-D-glutamyl-meso-2,6-diaminopimeloyl-D-alanyl-D-alanine synthetase (EC 6.3.2.15), no gene assigned. MetaNetX MNXR5251.
- Undecaprenyl phosphate + UDP-N-acetylmuramoyl-L-alanyl-D-glutamyl-meso-2,6-diaminopimeloyl-D-alanyl-D-alanine → Undecaprenyl-diphospho-N-acetylmuramoyl-L-alanyl-D-glutamyl-meso-2,6-diaminopimeloyl-D-alanyl-D-alanine + UMP in the cytosol. phospho-N-acetylmuramoyl-pentapeptide-transferase (meso-2,6-diaminopimelate) (EC 2.7.8.13), encoded by CTESDRAFT_RS02350. MetaNetX MNXR4101.
- UDP-N-acetyl-alpha-D-glucosamine(2-) + Undecaprenyl-diphospho-N-acetylmuramoyl-L-alanyl-D-glutamyl-meso-2,6-diaminopimeloyl-D-alanyl-D-alanine → H+ + Undecaprenyl-diphospho-N-acetylmuramoyl-(N-acetylglucosamine)-L-ala-D-glu-meso-2,6-diaminopimeloyl-D-ala-D-ala + UDP in the cytosol. UDP-N-acetylglucosamine-N-acetylmuramyl-(pentapeptide)pyrophosphoryl-undecaprenol N-acetylglucosamine transferase (EC 2.4.1.227), encoded by CTESDRAFT_RS02365. MetaNetX MNXR55985.
- ATP + Ammonium + Undecaprenyl-diphospho-N-acetylmuramoyl-(N-acetylglucosamine)-L-ala-D-glu-meso-2,6-diaminopimeloyl-D-ala-D-ala → ADP + H+ + phosphate + Undecaprenyl-diphospho-N-acetylmuramoyl-(N-acetylglucosamine)-L-alanyl-D-glutaminyl-meso-2,6-diaminopimeloyl-D-alanyl-D-alanine in the cytosol. glutamine synthetase (uaagmda) (EC 6.3.1.2), encoded by CTESDRAFT_RS06900. MetaNetX MNXR83021.
- Peptidoglycan polymer (n-1 subunits) + H+ + Undecaprenyl-diphospho-N-acetylmuramoyl-(N-acetylglucosamine)-L-ala-D-glu-meso-2,6-diaminopimeloyl-D-ala-D-ala → Peptidoglycan polymer (n subunits) + CO2 + Undecaprenyl diphosphate in the cytosol. Peptidoglycan subunit synthesis, encoded by CTESDRAFT_RS26080 or CTESDRAFT_RS21990 or CTESDRAFT_RS20290. MetaNetX MNXR67415.
- H2O + Undecaprenyl diphosphate → H+ + phosphate + Undecaprenyl phosphate in the cytosol. undecaprenyl-diphosphatase (EC 3.6.1.27), encoded by CTESDRAFT_RS12045 or CTESDRAFT_RS05600. MetaNetX MNXR55989.
- UDP-N-acetylmuramoyl-L-alanyl-gamma-D-glutamyl-L-lysyl-D-alanyl-D-alanine + Undecaprenyl phosphate → Undecaprenyl-diphospho-N-acetylmuramoyl-L-alanyl-gamma-D-glutamyl-L-lysyl-D-alanyl-D-alanine + UMP in the cytosol. phospho-N-acetylmuramoyl-pentapeptide-transferase (gamma-glutamate) (EC 2.7.8.13), encoded by CTESDRAFT_RS02350. MetaNetX MNXR55822.
- Undecaprenyl-diphospho-N-acetylmuramoyl-L-alanyl-gamma-D-glutamyl-L-lysyl-D-alanyl-D-alanine + UDP-N-acetyl-alpha-D-glucosamine(2-) → H+ + Undecaprenyl-diphospho-N-acetylmuramoyl-(N-acetylglucosamine)-L-alanyl-gamma-D-glutamyl-L-lysyl-D-alanyl-D-alanine + UDP in the cytosol. UDP-N-acetylglucosamine-N-acetylmuramyl-(pentapeptide)pyrophosphoryl-undecaprenol N-acetylglucosamine transferase (EC 2.4.1.227), encoded by CTESDRAFT_RS02365. MetaNetX MNXR55984.
- ATP + Ammonium + Undecaprenyl-diphospho-N-acetylmuramoyl-(N-acetylglucosamine)-L-alanyl-gamma-D-glutamyl-L-lysyl-D-alanyl-D-alanine → ADP + H+ + phosphate + Undecaprenyl-diphospho-N-acetylmuramoyl-(N-acetylglucosamine)-L-alanyl-D-isoglutaminyl-L-lysyl-D-alanyl-D-alanine in the cytosol. glutamine synthetase (uaaGgla) (EC 6.3.1.2), encoded by CTESDRAFT_RS06900. MetaNetX MNXR83020.
- Farnesyl diphosphate + 8 Isopentenyl diphosphate → 8 Diphosphate + Undecaprenyl diphosphate in the cytosol. Undecaprenyl diphosphate synthase (EC 2.5.1.31), encoded by CTESDRAFT_RS07115. MetaNetX MNXR55990.